TBE6-bin-02 (celawson87/reverseEcology): Histidine metabolism
Organism: an organism or community that the file does not name
12 reactions and 18 genes.
The model file names no subsystems; reactions are grouped by the subsystem or pathway that their identifiers have in BiGG, VMH, KEGG or MetaCyc, so a group may be only a fragment of its pathway.

reaction | equation | compartment | EC | gene rule | PMID
rxn02320_c: 5-Amino-2-oxopentanoate:2-oxoglutarate aminotransferase | 2-Oxoglutarate + L-histidinol-phosphate ⇌ L-Glutamate + imidazole acetol-phosphate | cytosol | 2.6.1.9 | TBE6-bin-02_CDS_6017 and TBE6-bin-02_CDS_6017 | -
rxn01639_c: N-Formimino-L-glutamate formiminohydrolase | L-Glutamate + Formamide → H2O + N-Formimino-L-glutamate | cytosol | 3.5.3.8 | TBE6-bin-02_CDS_660 or TBE6-bin-02_CDS_3731 | -
rxn01641_c: 5-Formiminotetrahydrofolate:L-glutamate N-formiminotransferase | L-Glutamate + 5-Formiminotetrahydrofolate ⇌ Tetrahydrofolate + N-Formimino-L-glutamate | cytosol | 2.1.2.5 | TBE6-bin-02_CDS_4156 | -
rxn00789_c: 1 5 phospho D ribosyl ATP diphosphate phospho alpha D ribosyl transferase | ATP + PRPP → PPi + H+ + Phosphoribosyl-ATP | cytosol | 2.4.2.17 | TBE6-bin-02_CDS_3409 or TBE6-bin-02_CDS_3408 | -
rxn02834_c: Phosphoribosyl-ATP pyrophosphohydrolase | H2O + Phosphoribosyl-ATP → PPi + 2 H+ + Phosphoribosyl-AMP | cytosol | 3.6.1.31 | (TBE6-bin-02_CDS_3332 or TBE6-bin-02_CDS_4346) and TBE6-bin-02_CDS_3332 | -
rxn02835_c: 1-(5-phospho-D-ribosyl)-AMP 1,6-hydrolase | H2O + Phosphoribosyl-AMP ⇌ phosphoribosylformiminoaicar-phosphate | cytosol | 3.5.4.19 | (TBE6-bin-02_CDS_4346 or TBE6-bin-02_CDS_3332) and TBE6-bin-02_CDS_3332 | -
rxn03175_c: N 5 Phospho D ribosylformimino 5 amino 1 5 phospho D ribosyl 4 imidazolecarboxamide ketol isomerase | H+ + phosphoribosylformiminoaicar-phosphate ⇌ phosphoribulosylformimino-AICAR-phosphate | cytosol | 5.3.1.16 | TBE6-bin-02_CDS_4814 or TBE6-bin-02_CDS_3331 | -
rxn03135_c: Imidazole-glycerol-3-phosphate synthase | L-Glutamine + phosphoribulosylformimino-AICAR-phosphate → L-Glutamate + 2 H+ + D-erythro-imidazol-glycerol-phosphate + AICAR | cytosol | 2.4.2.-, 4.1.3.-, 4.3.2.10 | (TBE6-bin-02_CDS_5334 or TBE6-bin-02_CDS_4990) and (TBE6-bin-02_CDS_1910 or TBE6-bin-02_CDS_5335) | -
rxn02473_c: D-erythro-1-(Imidazol-4-yl)glycerol 3-phosphate hydro-lyase | D-erythro-imidazol-glycerol-phosphate → H2O + imidazole acetol-phosphate | cytosol | 4.2.1.19 | TBE6-bin-02_CDS_3410 | -
rxn02159_c: L-Histidinol:NAD+ oxidoreductase | NAD + L-Histidinol ⇌ NADH + H+ + L-Histidinal | cytosol | 1.1.1.23 | TBE6-bin-02_CDS_4147 or TBE6-bin-02_CDS_4147 | -
rxn00863_c: L-Histidinal:NAD+ oxidoreductase | H2O + NAD + L-Histidinal → NADH + 2 H+ + L-Histidine | cytosol | 1.1.1.23 | TBE6-bin-02_CDS_4147 or TBE6-bin-02_CDS_4147 | -
rxn02853_c: Imidazole acetaldehyde:NAD+ oxidoreductase | H2O + NAD + Imidazole acetaldehyde → NADH + 2 H+ + 4-Imidazoleacetate | cytosol | 1.2.1.3 | TBE6-bin-02_CDS_3214 or TBE6-bin-02_CDS_6048 | -

Genes: TBE6-bin-02_CDS_6017, TBE6-bin-02_CDS_3409, TBE6-bin-02_CDS_3408, TBE6-bin-02_CDS_4147, TBE6-bin-02_CDS_4346, TBE6-bin-02_CDS_3332, TBE6-bin-02_CDS_4814, TBE6-bin-02_CDS_3331, TBE6-bin-02_CDS_5334, TBE6-bin-02_CDS_4990, TBE6-bin-02_CDS_1910, TBE6-bin-02_CDS_5335, TBE6-bin-02_CDS_3214, TBE6-bin-02_CDS_6048, TBE6-bin-02_CDS_660, TBE6-bin-02_CDS_3731, TBE6-bin-02_CDS_3410, TBE6-bin-02_CDS_4156